Organism: Cronobacter sakazakii
Category: Metabolite Pathway / Metabolic
Propagated by homology from SMP0653518

Description
The metabolism of 1-Acyl-sn-glycero-3-phosphoethanolamine compounds represents a tightly coordinated sequence of biosynthetic and degradative processes that connect lipid metabolism with central carbon pathways such as glycolysis. The pathway typically begins with the formation of glycerol 3-phosphate, generated through the NADPH-dependent reduction of dihydroxyacetone phosphate (DHAP) by glycerol-3-phosphate dehydrogenase, linking the lipid pathway to glycolytic intermediates. This glycerol 3-phosphate then serves as a foundational scaffold for phospholipid biosynthesis. In the first acylation step, glycerol-3-phosphate acyltransferase transfers an acyl group from a corresponding acyl-CoA (such as lauroyl-, myristoyl-, or palmitoyl-CoA) to the sn-1 position, producing a lysophosphatidic acid (LysoPA) species. A second acyl chain, typically unsaturated, is added at the sn-2 position by 1-acylglycerol-3-phosphate O-acyltransferase, forming a fully acylated phosphatidic acid (PA). This PA is then activated by CDP-diglyceride synthetase using cytidine triphosphate (CTP) to yield CDP-diacylglycerol (CDP-DG), a key intermediate in the biosynthesis of phospholipids. Through the action of phosphatidylserine synthase, L-serine is incorporated to form phosphatidylserine (PS), which is subsequently decarboxylated by phosphatidylserine decarboxylase to produce phosphatidylethanolamine (PE). This PE can then undergo N-acylation of its ethanolamine headgroup, catalyzed by phospholipase A1, which transfers an additional acyl group (often saturated) from an acyl-CoA to form 1-Acyl-sn-glycero-3-phosphoethanolamine (N-acyl-PE). At this point, the N-acyl-PE molecule may function as a membrane-associated signaling or structural lipid. However, it can also be routed back into central metabolism. Glycerophosphoryl diester phosphodiesterase hydrolyzes the compound to yield 1-acyl-sn-glycerol 3-phosphate, ethanolamine, and a proton. The liberated ethanolamine is further catabolized by ethanolamine ammonia-lyase, which converts it into acetaldehyde and ammonia. Acetaldehyde is then oxidized by acetaldehyde dehydrogenase in the presence of NAD⁺ and Coenzyme A to form acetyl-CoA, a core metabolic intermediate that feeds directly into the TCA cycle or glycolysis via the acetyl-CoA.

Pathway: 2-Acyl-sn-glycero-3-phosphoethanolamine (N-C16:0) metabolism (SMP0697778)